Arginine and Ornithine Degradation in Shewanella pealeana ATCC 700345
Subsystem of Shewanella_pealeana_ATCC_700345_SEED_model (yw595/SEED), a genome-scale metabolic model of Shewanella pealeana ATCC 700345. It holds 7 reactions and 8 genes.

1. L-1-Pyrroline-5-carboxylate:NAD+ oxidoreductase (rxn00503), EC 1.5.1.12
   2 H2O + NAD + 1-Pyrroline-5-carboxylate ⇌ NADH + L-Glutamate + H+  (cytosol)
   Genes: peg.3636

2. N2-succinyl-L-ornithine:2-oxoglutarate 5-aminotransferase (rxn02944), EC 2.6.1.81
   2-Oxoglutarate + N2-Succinyl-L-ornithine ⇌ L-Glutamate + N-Succinyl-L-glutamate 5-semialdehyde  (cytosol)
   Genes: peg.3664

3. N-succinyl-L-glutamate amidohydrolase (rxn00291), EC 3.5.1.96
   H2O + N-Succinyl-L-glutamate ⇌ L-Glutamate + Succinate  (cytosol)
   Genes: peg.2338

4. N-succinyl-L-glutamate 5-semialdehyde:NAD+ oxidoreductase (rxn03422), EC 1.2.1.71
   H2O + NAD + N-Succinyl-L-glutamate 5-semialdehyde ⇌ NADH + 2 H+ + N-Succinyl-L-glutamate  (cytosol)
   Genes: peg.3662

5. succinyl-CoA:L-arginine N2-succinyltransferase (rxn00601), EC 2.3.1.109
   L-Arginine + Succinyl-CoA → CoA + H+ + N2-Succinyl-L-arginine  (cytosol)
   Genes: peg.3663

6. N2-succinyl-L-arginine iminohydrolase (decarboxylating) (rxn02927), EC 3.5.3.23
   2 H2O + 2 H+ + N2-Succinyl-L-arginine → CO2 + 2 NH3 + N2-Succinyl-L-ornithine  (cytosol)
   Genes: peg.1592

7. L-Ornithine ammonia-lyase(cyclizing) (rxn00471), EC 4.3.1.12
   Ornithine → NH3 + H+ + L-Proline  (cytosol)
   Genes: (peg.1675) or (peg.3309)